Aminosugar metabolism in Homo sapiens
Subsystem of GeneralModelUpdatedV2 (HelikarLab/COMO), a genome-scale metabolic model of Homo sapiens. It holds 32 reactions and 31 genes.

- Adenosine Triphosphate + N-Acetyl-D-Galactosamine => Proton + Adenosine Diphosphate + N-Acetyl-D-Galactosamine 1-Phosphate in the cytosol. N-Acetylgalactosamine Kinase (EC 2.7.1.157, 2.7.1.162), no gene assigned.
- Proton + N-Acetyl-D-Galactosamine 1-Phosphate + Uridine-5'-TrIphosphate => Diphosphate + Uridine-5'-Diphosphate-N-Acetyl-D-Galactosamine in the cytosol. UDP-N-Acetylgalactosamine Diphosphorylase (EC 2.7.7.83), no gene assigned.
- Uridine-5'-Diphosphate-N-Acetyl-Alpha-D-Glucosamine <=> Uridine-5'-Diphosphate-N-Acetyl-D-Galactosamine in the cytosol. UDP-N-Acetylglucosamine 4-Epimerase (EC 5.1.3.7), encoded by GALE.
- N-Acetyl-D-Galactosamine + Iinosine-5'-Triphosphate => Proton + N-Acetyl-D-Galactosamine 1-Phosphate + Inosine-5'-Diphosphate in the cytosol. N-Acetylgalactosamine Kinase (ITP), no gene assigned.
- Water + Phosphoenolpyruvate + D-Mannose 6-Phosphate => Orthophosphate + 2-Keto-3-Deoxy-D-Glycero-D-Galactononic Acid 9-Phosphate in the cytosol. N-Acetylneuraminate 9-Phosphate Pyruvate-Lyase (Pyruvate-Phosphorylating) (EC 2.5.1.56), encoded by NANS. PMID 10749855. EC-2.5.1.56 NCD
- Water + 2-Keto-3-Deoxy-D-Glycero-D-Galactononic Acid 9-Phosphate => Orthophosphate + 2-Keto-3-Deoxy-D-Glycero-D-Galactononic Acid in the cytosol. 2-Keto-3Deoxy-D-Glycero-D-Galactononic Acid Phosphohydrolase, no gene assigned.
- 2 Water + Chitin => 3 N-Acetyl-D-Glucosamine in the cytosol. Chitinase (EC 3.2.1.14), encoded by CHIA or MANSC1 or CHIT1. PMID 11085997.
- Adenosine Triphosphate + N-Acetyl-D-Glucosamine => Proton + Adenosine Diphosphate + N-Acetyl-D-Glucosamine 6-Phosphate in the cytosol. N-Acetylglucosamine Kinase (EC 2.7.1.59), encoded by NAGK. PMID 10824116.
- N-Acetyl-D-Glucosamine 6-Phosphate <=> N-Acetyl-D-Glucosamine 1-Phosphate in the cytosol. Phosphoacetylglucosamine Mutase (EC 5.4.2.3), encoded by PGM3. PMID 11004509.
- Proton + N-Acetyl-D-Glucosamine 1-Phosphate + Uridine-5'-TrIphosphate => Diphosphate + Uridine-5'-Diphosphate-N-Acetyl-Alpha-D-Glucosamine in the cytosol. UDP-N-Acetylglucosamine Diphosphorylase (EC 2.7.7.23), encoded by UAP1 or UAP1L1. PMID 9603950.
- Water + Uridine-5'-Diphosphate-N-Acetyl-Alpha-D-Glucosamine => Proton + Uridine Diphosphate + N-Acetyl-D-Mannosamine in the cytosol. UDP-N-Acetyl-D-Glucosamine 2-Epimerase (Hydrolysis) (EC 5.1.3.14), encoded by GNE. PMID 10330343, 10431835.
- N-Acetylneuraminate <=> Pyruvate + N-Acetyl-D-Mannosamine in the cytosol. N-Acetylneuraminate Lyase (Reversible) (EC 4.1.3.3), no gene assigned.
- Adenosine Triphosphate + N-Acetyl-D-Mannosamine => Proton + Adenosine Diphosphate + N-Acetyl-D-Mannosamine 6-Phosphate in the cytosol. N-Acetyl-D-Mannosamine Kinase (EC 2.7.1.60), encoded by GNE or NAGK. PMID 10330343, 10431835, 11308027. JLR - Kegg R02705
- Water + N-Acetyl-D-Mannosamine 6-Phosphate + Phosphoenolpyruvate => Orthophosphate + N-Acetylneuraminate 9-Phosphate in the cytosol. N-Acetylneuraminate 9-Phosphate Pyruvate-Lyase (Pyruvate-Phosphorylating) (EC 2.5.1.56), encoded by NANS. PMID 10749855. EC-2.5.1.56 NCD
- Water + N-Acetylneuraminate 9-Phosphate => Orthophosphate + N-Acetylneuraminate in the cytosol. N-Acetylneuraminate 9-Phosphate Phosphohydrolase (EC 3.1.3.29), encoded by NANP or ACP5 or ACP6.
- N-Acetylneuraminate + Cytidine-5'-Triphosphate => Diphosphate + Cytidine-5'-Monophosphate-N-Acetyl-Beta-Neuraminate in the cytosol. CMP Sialic Acid Synthase (EC 2.7.7.43), encoded by CMAS. PMID 9689047.
- N-Acetyl-D-Glucosamine <=> N-Acetyl-D-Mannosamine in the cytosol. N-Acetylglucosamine 2-Epimerase (EC 5.1.3.8), encoded by RENBP. PMID 12499362.
- Water + N-Acetyl-D-Glucosamine 6-Phosphate => D-Glucosamine-6-Phosphate + Acetate in the cytosol. N-Acetylglucosamine-6-Phosphate Deacetylase (EC 3.5.1.25), encoded by AMDHD2. acetylglucosamine phosphate deacetylase; acetylaminodeoxyglucosephosphate acetylhydrolase; 2-acetamido-2-deoxy-D-glucose-6-phosphate amidohydrolase
- Acetyl Coenzyme A + D-Glucosamine-6-Phosphate => Proton + Coenzyme A + N-Acetyl-D-Glucosamine 6-Phosphate in the cytosol. N-Acetylglucosamine-6-Phosphate Synthase (EC 2.3.1.4), encoded by GNPNAT1.
- Water + D-Glucosamine-6-Phosphate => Ammonium + D-Fructose 6-Phosphate in the cytosol. Glucosamine-6-Phosphate Deaminase (EC 3.5.99.6), encoded by GNPDA2 or GNPDA1. PMID 9714720. Previously EC 5.3.1.10
- L-Glutamine + D-Fructose 6-Phosphate => L-Glutamate + D-Glucosamine-6-Phosphate in the cytosol. Glutamine-Fructose-6-Phosphate Transaminase (EC 2.6.1.16), encoded by GFPT1 or GFPT2. PMID 10198162, 11842094, 1460020.
- 2 Water + Chitin => 3 N-Acetyl-D-Glucosamine in the extracellular space. Chitinase, Extracellular (EC 3.2.1.14), encoded by CHIA. PMID 11085997.
- N-Acetylneuraminate + Cytidine-5'-Triphosphate => Cytidine-5'-Monophosphate-N-Acetyl-Beta-Neuraminate + Diphosphate in the nucleus. CMP Sialic Acid Synthase, Nuclear (EC 2.7.7.43), encoded by CMAS. PMID 9689047.
- Adenosine Triphosphate + D-Glucosamine => Proton + Adenosine Diphosphate + D-Glucosamine-6-Phosphate in the cytosol. Hexokinase (D-Glucosamine:ATP) (EC 2.7.1.1), encoded by GCK or HK2 or HK1 or HKDC1 or HK3. D-Glucose, D-mannose, D-fructose, sorbitol and D-glucosamine can act as acceptors; ITP and dATP can act as donors. The liver isoenzyme has sometimes been called glucokinase.
- Water + Uridine-5'-Diphosphate-N-Acetyl-Alpha-D-Glucosamine => Proton + Uridine Diphosphate + N-Acetyl-D-Mannosamine in the endoplasmic reticulum. UDP-N-Acetyl-D-Glucosamine 2-Epimerase (EC 5.1.3.14), encoded by GNE. PMID 10431835, 15748884, 3740419, 4337336, 5063602, 5417402, 9305887, 9305888.
- Iinosine-5'-Triphosphate + D-Glucosamine => Proton + Inosine-5'-Diphosphate + D-Glucosamine-6-Phosphate in the cytosol. Hexokinase (EC 2.7.1.1), encoded by HK1 or HK2 or HK3. PMID 16906315, 7061426, 7150652, 8717435.
- Deoxyadenosine Triphosphate + D-Glucosamine => Proton + D-Glucosamine-6-Phosphate + Deoxyadenosine Diphosphate in the cytosol. Hexokinase (EC 2.7.1.1), encoded by HK1 or HK2 or HK3. PMID 16906315, 7061426, 7150652, 8717435.
- Proton + Nicotinamide Adenine Dinucleotide - Reduced + Guanosine-5'-Diphosphate-4-Dehydro-6-Deoxy-Alpha-D-Mannose => Nicotinamide Adenine Dinucleotide + Guanosine-5'-Diphosphate-L-Fucose in the cytosol. GDP-L-Fucose:NADP+ 4-Oxidoreductase (3, 5-Epimerizing) (EC 1.1.1.271), encoded by GFUS. PMID 10410995, 2428310, 9603974.
- Water + 2 Chitin => 3 Chitobiose in the extracellular space. Chitinase, encoded by CHIT1 or CHIA. PMID 17267599.
- Chitobiose [extracellular space] => Chitobiose [lysosome]. Transport Reaction, no gene assigned. PMID 17267599.
- Water + Chitobiose => 2 N-Acetyl-D-Glucosamine in the lysosome. Beta-N-Acetylhexosaminidase (EC 3.2.1.52), encoded by (HEXB) and (OGA) and (HEXA). PMID 10481922, 2423070, 6219664, 758959.
- Proton + Uridine-5'-Diphosphate-Glucuronate => Carbon Dioxide + Uridine-5'-Diphosphate-Alpha-D-Xylose in the endoplasmic reticulum. UDP-D-Glucuronate Carboxy-Lyase (UDP-D-Xylose-Forming) (EC 4.1.1.35), encoded by UXS1. PMID 11877387. KEGG R01384.